A KEGG organism pathway
Organism: Propithecus coquereli (Coquerel's sifaka) (Eukaryotes > Animals > Mammals > Primates) (part 13 of 13)
Derived from the reference map by orthology, which does not show that the pathway is active here.

[Further reactions]
Sialyl-Tn antigen <=> Tn antigen. CMP-N-acetylneuraminate + Tn antigen <=> CMP + Sialyl-Tn antigen (R05911, EC 2.4.3.3). Catalysed by alpha-N-acetylgalactosaminide alpha-2,6-sialyltransferase (sialyltransferase 7A): ST6GALNAC1.
GT1aalpha <=> GD1a. CMP-N-acetylneuraminate + GD1a <=> CMP + GT1aalpha (R05945). Catalysed by N-acetylgalactosaminide alpha-2,6-sialyltransferase (sialyltransferase 7F): ST6GALNAC6 (105806601).
GQ1balpha <=> GT1b. CMP-N-acetylneuraminate + GT1b <=> CMP + GQ1balpha (R05951). Catalysed by N-acetylgalactosaminide alpha-2,6-sialyltransferase (sialyltransferase 7F): ST6GALNAC6.
GD1a <=> GM1b. CMP-N-acetylneuraminate + GM1b <=> CMP + GD1a (R05959, EC 2.4.3.7). Catalysed by N-acetylgalactosaminide alpha-2,6-sialyltransferase (sialyltransferase 7C): ST6GALNAC3; N-acetylgalactosaminide alpha-2,6-sialyltransferase (sialyltransferase 7D): ST6GALNAC4; N-acetylgalactosaminide alpha-2,6-sialyltransferase (sialyltransferase 7E): ST6GALNAC5 (105823805); N-acetylgalactosaminide alpha-2,6-sialyltransferase (sialyltransferase 7F): ST6GALNAC6.
Forssman antigen <=> Globoside. UDP-N-acetyl-D-galactosamine + Globoside <=> UDP + Forssman antigen (R05965, EC 2.4.1.88). Catalysed by globoside alpha-N-acetylgalactosaminyltransferase: GBGT1.
Forssman antigen <=> Globoside. H2O + Forssman antigen <=> N-Acetyl-D-galactosamine + Globoside (R05966, EC 3.2.1.49). Catalysed by alpha-N-acetylgalactosaminidase: NAGA (105805270).
Globo-H <=> Galactosylgloboside. GDP-L-fucose + Galactosylgloboside <=> GDP + Globo-H (R05968, EC 2.4.1.69). Catalysed by galactoside 2-L-fucosyltransferase 1/2: FUT1, 105809326, FUT2.
Sialyl-3-paragloboside <=> IV3NeuAc,III3Fuc-nLc4Cer. GDP-L-fucose + Sialyl-3-paragloboside <=> GDP + IV3NeuAc,III3Fuc-nLc4Cer (R06075, EC 2.4.1.65, 2.4.1.-). Catalysed by galactoside alpha-1,3-fucosyltransferase 4: FUT4; galactoside alpha-1,3-fucosyltransferase 5: 105811901; galactoside alpha-1,3-fucosyltransferase 7: FUT7 (105818654).
Type IA glycolipid <=> IV2Fuc-Lc4Cer. UDP-N-acetyl-D-galactosamine + IV2Fuc-Lc4Cer <=> UDP + Type IA glycolipid (R06167, EC 2.4.1.40). Catalysed by histo-blood group ABO system transferase: ABO.
Type II A antigen <=> IV2Fuc-nLc4Cer. UDP-N-acetyl-D-galactosamine + IV2Fuc-nLc4Cer <=> UDP + Type II A antigen (R06187, EC 2.4.1.40). Catalysed by histo-blood group ABO system transferase: ABO.
Gal-TypeIIA glycolipid <=> Type IIIH glycolipid. GDP-L-fucose + Gal-TypeIIA glycolipid <=> GDP + Type IIIH glycolipid (R06031, EC 2.4.1.69). Catalysed by galactoside 2-L-fucosyltransferase 1/2: FUT1, 105809326, FUT2.
Type IIIH glycolipid <=> Type IIIA glycolipid. UDP-N-acetyl-D-galactosamine + Type IIIH glycolipid <=> UDP + Type IIIA glycolipid (R06197, EC 2.4.1.40). Catalysed by histo-blood group ABO system transferase: ABO.
20-HETE <=> Arachidonate. Arachidonate + [Reduced NADPH---hemoprotein reductase] + Oxygen <=> 20-HETE + [Oxidized NADPH---hemoprotein reductase] + H2O (R07041, EC 1.14.14.80). Catalysed by long-chain fatty acid omega-monooxygenase: CYP2U1 (105818955); phylloquinone omega-hydroxylase / docosahexaenoic acid omega-hydroxylase / leukotriene-B4 20-monooxygenase: CYP4F162 (105810118), 105825072, CYP4F157 (105825741), CYP4F154 (105827104).
11H-14,15-EETA <=> 15(S)-HPETE. 15(S)-HPETE <=> 11H-14,15-EETA (R07043, EC 1.14.14.1). Catalysed by cytochrome P450 family 2 subfamily C: 105818461, CYP2C23; cytochrome P450 family 2 subfamily J: CYP2J89, CYP2J2; cytochrome P450 family 2 subfamily C8: 105822696.
15(S)-HPETE <=> Arachidonate. Arachidonate + Oxygen <=> 15(S)-HPETE (R01593, EC 1.13.11.33). Catalysed by arachidonate 15-lipoxygenase: ALOX15; arachidonate 15-lipoxygenase (second type) / 8-lipoxygenase (S-type): ALOX15B.
15(S)-HPETE <=> (15S)-15-Hydroxy-5,8,11-cis-13-trans-eicosatetraenoate. 2 Glutathione + 15(S)-HPETE <=> Glutathione disulfide + (15S)-15-Hydroxy-5,8,11-cis-13-trans-eicosatetraenoate + H2O (R07035, EC 1.11.1.12). Catalysed by phospholipid-hydroperoxide glutathione peroxidase: GPX4.
15(S)-HPETE <=> 15H-11,12-EETA (R07042, EC 1.14.14.1). Catalysed by cytochrome P450 family 2 subfamily C: 105818461, CYP2C23; cytochrome P450 family 2 subfamily J: CYP2J89, CYP2J2; cytochrome P450 family 2 subfamily C8: 105822696.
15H-11,12-EETA <=> 11,12,15-THETA. 15H-11,12-EETA + H2O <=> 11,12,15-THETA (R07044, EC 1.14.14.1). Catalysed by cytochrome P450 family 2 subfamily J: CYP2J89, CYP2J2.
11H-14,15-EETA <=> 11,14,15-THETA. 11H-14,15-EETA + H2O <=> 11,14,15-THETA (R07045, EC 1.14.14.1). Catalysed by cytochrome P450 family 2 subfamily J: CYP2J89, CYP2J2.
19(S)-HETE <=> Arachidonate. Arachidonate + [Reduced NADPH---hemoprotein reductase] + Oxygen <=> 19(S)-HETE + [Oxidized NADPH---hemoprotein reductase] + H2O (R07046, EC 1.14.14.1, 1.14.14.80, 1.14.14.-). Catalysed by cytochrome P450 family 2 subfamily E1: CYP2E1 (105823486); cytochrome P450 family 2 subfamily J: CYP2J89, CYP2J2; long-chain fatty acid omega-monooxygenase: CYP2U1; cytochrome P450 family 2 subfamily C19: CYP2C19 (105822723).
9(10)-EpOME <=> Linoleate. Linoleate + Oxygen + NADPH + H+ <=> 9(10)-EpOME + NADP+ + H2O (R07055, EC 1.14.14.1, 1.14.14.-). Catalysed by cytochrome P450 family 1 subfamily A2: CYP1A2; cytochrome P450 family 2 subfamily C: 105818461, CYP2C23; cytochrome P450 family 2 subfamily E1: CYP2E1; cytochrome P450 family 2 subfamily J: CYP2J89, CYP2J2; cytochrome P450 family 3 subfamily A: CYP3A5, CYP3A201; cytochrome P450 family 3 subfamily A4: CYP3A202; cytochrome P450 family 2 subfamily C8: 105822696; cytochrome P450 family 2 subfamily C19: CYP2C19.
12(13)-EpOME <=> Linoleate. Linoleate + Oxygen + NADPH + H+ <=> 12(13)-EpOME + NADP+ + H2O (R07056, EC 1.14.14.1, 1.14.14.-). Catalysed by cytochrome P450 family 1 subfamily A2: CYP1A2; cytochrome P450 family 2 subfamily C: 105818461, CYP2C23; cytochrome P450 family 2 subfamily E1: CYP2E1; cytochrome P450 family 2 subfamily J: CYP2J89, CYP2J2; cytochrome P450 family 3 subfamily A: CYP3A5, CYP3A201; cytochrome P450 family 3 subfamily A4: CYP3A202; cytochrome P450 family 2 subfamily C8: 105822696; cytochrome P450 family 2 subfamily C19: CYP2C19.
1-(1-Alkenyl)-sn-glycero-3-phosphoethanolamine <=> O-1-Alk-1-enyl-2-acyl-sn-glycero-3-phosphoethanolamine. O-1-Alk-1-enyl-2-acyl-sn-glycero-3-phosphoethanolamine + H2O <=> 1-(1-Alkenyl)-sn-glycero-3-phosphoethanolamine + Carboxylate (R07379, EC 3.1.1.4). Catalysed by secretory phospholipase A2: PLA2G10, PLA2G1B, 105818229, PLA2G2C, PLA2G2D, 105820449, PLA2G5, PLA2G2F, PLA2G3, PLA2G12B; phospholipase B1, membrane-associated: PLB1; cytosolic phospholipase A2: PLA2G4A, PLA2G4B, PLA2G4E, PLA2G4D, PLA2G4F; calcium-independent phospholipase A2: PLA2G6; HRAS-like suppressor 3: PLAAT3, PLAAT2.
1-(1-Alkenyl)-sn-glycero-3-phosphoethanolamine <=> 1-(1-Alkenyl)-sn-glycerol. 1-(1-Alkenyl)-sn-glycero-3-phosphoethanolamine + H2O <=> 1-(1-Alkenyl)-sn-glycerol + Ethanolamine phosphate (R07380, EC 3.1.4.-). Catalysed by ectonucleotide pyrophosphatase/phosphodiesterase family member 6: ENPP6 (105810091).
1-(1-Alkenyl)-sn-glycero-3-phosphoethanolamine <=> 1-(1-Alkenyl)-sn-glycero-3-phosphate. 1-(1-Alkenyl)-sn-glycero-3-phosphoethanolamine + H2O <=> 1-(1-Alkenyl)-sn-glycero-3-phosphate + Ethanolamine (R07388, EC 3.1.4.39). Catalysed by ectonucleotide pyrophosphatase/phosphodiesterase family member 2: ENPP2 (105812175); lysophospholipase D: GDPD1 (105813639), GDPD3 (105823105).
(R)-Lipoate <=> Lipoyl-AMP. ATP + (R)-Lipoate <=> Diphosphate + Lipoyl-AMP (R07770, EC 6.3.1.20). Catalysed by medium-chain acyl-CoA ligase / lipoate-activating enzyme: ACSM1.
4-Fluoromuconolactone <=> 2-Maleylacetate. 4-Fluoromuconolactone + H2O <=> 2-Maleylacetate + Hydrofluoric acid (R08121, EC 3.1.1.45). Catalysed by carboxymethylenebutenolidase: CMBL.
9-cis-Retinol <=> 9-cis-Retinal. 9-cis-Retinol + NAD+ <=> 9-cis-Retinal + NADH + H+ (R08382, EC 1.1.1.315). Catalysed by 11-cis-retinol dehydrogenase / 3alpha-hydroxysteroid dehydrogenase: RDH5.
9-cis-Retinal <=> 9-cis-Retinoic acid. 9-cis-Retinal + Oxygen + H2O <=> 9-cis-Retinoic acid + Hydrogen peroxide (R08384, EC 1.2.3.1). Catalysed by aldehyde oxidase: 105819005, 105819061, 105819244.
9-cis-Retinal <=> 9-cis-Retinoic acid. 9-cis-Retinal + NAD+ + H2O <=> 9-cis-Retinoic acid + NADH + H+ (R08385, EC 1.2.1.36). Catalysed by retinal dehydrogenase: 105808025, 105808054, ALDH1A3, 105810419, ALDH1A2.
9-cis-Retinol <=> 9-cis-Retinal. 9-cis-Retinol + NADP+ <=> 9-cis-Retinal + NADPH + H+ (R08383, EC 1.1.1.-). Catalysed by dehydrogenase/reductase SDR family member 4: 105812763; retinol dehydrogenase 11: RDH11; retinol dehydrogenase 12: RDH12.
5alpha-Pregnane-3,20-dione <=> Allopregnanolone. 5alpha-Pregnane-3,20-dione + NADPH + H+ <=> Allopregnanolone + NADP+ (R08957, EC 1.1.1.213). Catalysed by aldo-keto reductase family 1 member C3: 105826891, 105826910, 105826913.
Allopregnanolone <=> 5alpha-Pregnane-3alpha,17alpha-diol-20-one. Allopregnanolone + [Reduced NADPH---hemoprotein reductase] + Oxygen <=> 5alpha-Pregnane-3alpha,17alpha-diol-20-one + [Oxidized NADPH---hemoprotein reductase] + H2O (R13213, EC 1.14.14.19). Catalysed by steroid 17alpha-monooxygenase / 17alpha-hydroxyprogesterone deacetylase: CYP17A1.
5alpha-Pregnan-20alpha-ol-3-one <=> 5alpha-Pregnane-3alpha,20alpha-diol. 5alpha-Pregnan-20alpha-ol-3-one + NADPH + H+ <=> 5alpha-Pregnane-3alpha,20alpha-diol + NADP+ (R08960, EC 1.1.1.213). Catalysed by aldo-keto reductase family 1 member C3: 105826891, 105826910, 105826913.
N-Acetyl-D-galactosamine <=> N-Acetyl-alpha-D-galactosamine 1-phosphate. N-Acetyl-D-galactosamine + ATP <=> N-Acetyl-alpha-D-galactosamine 1-phosphate + ADP (R08967, EC 2.7.1.157). Catalysed by N-acetylgalactosamine kinase: GALK2 (105814473).
Links Long-chain acyl-CoA and CoA. Long-chain acyl-CoA + H2O <=> Long-chain fatty acid + CoA (R09450, EC 3.1.2.2). Catalysed by acyl-coenzyme A thioesterase 1/2/4: 105819752, 105819889, 105819890, 105819934, 105819935; acyl-coenzyme A thioesterase THEM4: THEM4 (105821748); acyl-coenzyme A thioesterase 7: ACOT7; acyl-coenzyme A thioesterase THEM5: THEM5 (105821750); acyl-coenzyme A thioesterase MBLAC2: MBLAC2 (105810731).
FADH2 <=> FAD. FAD + NADPH + H+ <=> FADH2 + NADP+ (R09520, EC 1.5.1.30). Catalysed by biliverdin reductase / flavin reductase: BLVRB.
Phosphatidylinositol-3,4,5-trisphosphate <=> 1-Phosphatidyl-1D-myo-inositol 3,4-bisphosphate. Phosphatidylinositol-3,4,5-trisphosphate + H2O <=> 1-Phosphatidyl-1D-myo-inositol 3,4-bisphosphate + Orthophosphate (R09827, EC 3.1.3.36, 3.1.3.86). Catalysed by inositol polyphosphate 5-phosphatase INPP5B/F: INPP5B, OCRL; phosphatidylinositol-3,4,5-trisphosphate 5-phosphatase 1: INPP5D (105822348); phosphatidylinositol-3,4,5-trisphosphate 5-phosphatase 2: INPPL1 (105811501); inositol polyphosphate 5-phosphatase INPP5E: INPP5E; synaptojanin: SYNJ2, SYNJ1.
Leukotriene C4 <=> Leukotriene D4. Leukotriene C4 + H2O <=> Leukotriene D4 + L-Glutamate (R09875, EC 3.4.19.14). Catalysed by gamma-glutamyltranspeptidase / glutathione hydrolase / leukotriene-C4 hydrolase: GGT1, GGT5.
2,3-Epoxymenaquinone <=> Menaquinol. 2,3-Epoxymenaquinone + Gla protein + H2O <=> Menaquinol + Gla protein precursor + CO2 + Oxygen (R09991, EC 4.1.1.90). Catalysed by vitamin K-dependent gamma-carboxylase: GGCX.
2,3-Epoxymenaquinone <=> Menaquinone. 2,3-Epoxymenaquinone + Dithiothreitol <=> Menaquinone + Oxidized dithiothreitol + H2O (R09992, EC 1.17.4.4). Catalysed by vitamin-K-epoxide reductase (warfarin-sensitive): VKORC1L1, VKORC1.
N-Acetylaspartylglutamylglutamate <=> N-Acetylaspartylglutamate. N-Acetylaspartylglutamylglutamate + H2O <=> N-Acetylaspartylglutamate + L-Glutamate (R10688, EC 3.4.17.21). Catalysed by glutamate carboxypeptidase II (folate hydrolase 1): FOLH1B (105808218).
N-Acetylaspartylglutamate <=> N-Acetyl-L-aspartate. ATP + N-Acetyl-L-aspartate + L-Glutamate <=> ADP + Orthophosphate + N-Acetylaspartylglutamate (R10678, EC 6.3.2.41, 6.3.2.42). Catalysed by beta-citrylglutamate/N-acetylaspartylglutamate synthase: RIMKLB; N-acetylaspartylglutamate/N-acetylaspartylglutamylglutamate synthase: RIMKLA (105812355).
N-Acetylaspartylglutamate <=> N-Acetyl-L-aspartate. N-Acetylaspartylglutamate + H2O <=> N-Acetyl-L-aspartate + L-Glutamate (R10687, EC 3.4.17.21). Catalysed by glutamate carboxypeptidase II (folate hydrolase 1): FOLH1B.
N-Acetylaspartylglutamylglutamate <=> N-Acetylaspartylglutamate. ATP + N-Acetylaspartylglutamate + L-Glutamate <=> ADP + Orthophosphate + N-Acetylaspartylglutamylglutamate (R10693, EC 6.3.2.42). Catalysed by N-acetylaspartylglutamate/N-acetylaspartylglutamylglutamate synthase: RIMKLA.
Very-long-chain (3R)-3-hydroxyacyl-CoA <=> Very-long-chain 3-oxoacyl-CoA. Very-long-chain (3R)-3-hydroxyacyl-CoA + NADP+ <=> Very-long-chain 3-oxoacyl-CoA + NADPH + H+ (R10826, EC 1.1.1.330). Catalysed by 17beta-estradiol 17-dehydrogenase / very-long-chain 3-oxoacyl-CoA reductase: HSD17B12.
Very-long-chain (3R)-3-hydroxyacyl-CoA <=> Very-long-chain trans-2,3-dehydroacyl-CoA. Very-long-chain (3R)-3-hydroxyacyl-CoA <=> Very-long-chain trans-2,3-dehydroacyl-CoA + H2O (R10827, EC 4.2.1.134). Catalysed by very-long-chain (3R)-3-hydroxyacyl-CoA dehydratase: HACD2 (105806472), HACD3 (105810816), HACD1 (105823651), HACD4 (105826990).
1-Phosphatidyl-1D-myo-inositol 3,5-bisphosphate <=> 1-Phosphatidyl-1D-myo-inositol 5-phosphate. 1-Phosphatidyl-1D-myo-inositol 3,5-bisphosphate + H2O <=> 1-Phosphatidyl-1D-myo-inositol 5-phosphate + Orthophosphate (R10928, EC 3.1.3.95). Catalysed by myotubularin: MTM1; myotubularin-related protein 1/2: MTMR1 (105821625), MTMR2 (105822997); myotubularin-related protein 3/4: MTMR3 (105810215), MTMR4 (105813676); myotubularin-related protein 6/7/8: MTMR8 (105809410), MTMR6 (105814800), MTMR7 (105825200); myotubularin-related protein 14: MTMR14 (105812594).
1-Phosphatidyl-1D-myo-inositol 5-phosphate <=> 1-Phosphatidyl-D-myo-inositol 4,5-bisphosphate. ATP + 1-Phosphatidyl-1D-myo-inositol 5-phosphate <=> ADP + 1-Phosphatidyl-D-myo-inositol 4,5-bisphosphate (R05803, EC 2.7.1.149). Catalysed by 1-phosphatidylinositol-5-phosphate 4-kinase: PIP4K2A (105810437), PIP4K2C (105818325), PIP4K2B (105825145).
(S)-2-Aminobutanoate <=> 2-Oxobutanoate. (S)-2-Aminobutanoate + 2-Oxoglutarate <=> 2-Oxobutanoate + L-Glutamate (R10991, EC 2.6.1.42). Catalysed by branched-chain amino acid aminotransferase: BCAT1, BCAT2.
(S)-2-Aminobutanoate <=> 2-Oxobutanoate. L-Alanine + 2-Oxobutanoate <=> Pyruvate + (S)-2-Aminobutanoate (R10992, EC 2.6.1.44). Catalysed by alanine-glyoxylate transaminase / (R)-3-amino-2-methylpropionate-pyruvate transaminase: AGXT2.
(S)-2-Aminobutanoate <=> gamma-L-Glutamyl-L-2-aminobutyrate. ATP + L-Glutamate + (S)-2-Aminobutanoate <=> ADP + Orthophosphate + gamma-L-Glutamyl-L-2-aminobutyrate (R10993, EC 6.3.2.2). Catalysed by glutamate---cysteine ligase catalytic subunit: GCLC; glutamate---cysteine ligase regulatory subunit: GCLM.
gamma-L-Glutamyl-L-2-aminobutyrate <=> Ophthalmate. ATP + gamma-L-Glutamyl-L-2-aminobutyrate + Glycine <=> ADP + Orthophosphate + Ophthalmate (R10994, EC 6.3.2.3). Catalysed by glutathione synthase: GSS.
1-Phosphatidyl-1D-myo-inositol 3,5-bisphosphate <=> 1-Phosphatidyl-1D-myo-inositol 3-phosphate. 1-Phosphatidyl-1D-myo-inositol 3,5-bisphosphate + H2O <=> 1-Phosphatidyl-1D-myo-inositol 3-phosphate + Orthophosphate (R12124, EC 3.1.3.-). Catalysed by phosphatidylinositol 3,5-bisphosphate 5-phosphatase: FIG4 (105815880).
Polyprenol <=> Dolichol. Dolichol + NADP+ <=> Polyprenol + NADPH + H+ (R12299, EC 1.3.1.94). Catalysed by 3-oxo-5-alpha-steroid 4-dehydrogenase 3 / polyprenol reductase: SRD5A3.
Dolichol <=> Dolichyl phosphate. CTP + Dolichol <=> CDP + Dolichyl phosphate (R01018, EC 2.7.1.108). Catalysed by dolichol kinase: DOLK (105806607).
Dolichol <=> Dolichal. Dolichol + NADP+ <=> Dolichal + NADPH + H+ (R13403, EC 1.1.1.441). Catalysed by polyprenol dehydrogenase [NAD(P)H]: DHRSX (105820336).
Dolichal <=> ditrans,polycis-Polyprenal. Dolichal + NADP+ <=> ditrans,polycis-Polyprenal + NADPH + H+ (R13444, EC 1.3.1.94). Catalysed by 3-oxo-5-alpha-steroid 4-dehydrogenase 3 / polyprenol reductase: SRD5A3.
C22972 <=> C22966 + Hexadecanoic acid. C22972 + H2O <=> C22966 + Hexadecanoic acid (R12687, EC 3.-.-.-). Catalysed by GPI inositol-deacylase: PGAP1.
C22966 <=> C22967. C22966 + H2O <=> C22967 + Unsaturated fatty acid (R13395, EC 3.1.1.-). Catalysed by post-GPI attachment to proteins factor 3: PGAP3.
Sialyl-3-paragloboside <=> IV4GalNAcb-SPG ganglioside. Sialyl-3-paragloboside + UDP-N-acetyl-D-galactosamine <=> IV4GalNAcb-SPG ganglioside + UDP (R13169, EC 2.4.1.165). Catalysed by beta-1,4-N-acetylgalactosaminyltransferase 2: B4GALNT2 (105823692).
Globo-H <=> Globo-A. Globo-H + UDP-N-acetyl-D-galactosamine <=> Globo-A + UDP (R13171, EC 2.4.1.40). Catalysed by histo-blood group ABO system transferase: ABO.
Globo-H <=> Globo-B. Globo-H + UDP-D-galactose <=> Globo-B + UDP (R13172, EC 2.4.1.37). Catalysed by histo-blood group ABO system transferase: ABO.
5alpha-Pregnane-3,20-dione <=> 5alpha-Pregnan-17alpha-ol-3,20-dione. 5alpha-Pregnane-3,20-dione + [Reduced NADPH---hemoprotein reductase] + Oxygen <=> 5alpha-Pregnan-17alpha-ol-3,20-dione + [Oxidized NADPH---hemoprotein reductase] + H2O (R13212, EC 1.14.14.19). Catalysed by steroid 17alpha-monooxygenase / 17alpha-hydroxyprogesterone deacetylase: CYP17A1.
(GlcN)1 (Man)3 (EtN)2 (P)2 (protein)1 (Ino-P)1 <=> (GalNAc)1 (GlcN)1 (Man)3 (EtN)2 (P)2 (protein)1 (Ino-P)1. UDP-N-acetyl-D-galactosamine + G13046 <=> UDP + G13350 (R13390). Catalysed by post-GPI attachment to proteins factor 4: PGAP4 (105805383).
(GalNAc)1 (GlcN)1 (Man)3 (EtN)2 (P)2 (protein)1 (Ino-P)1 <=> (Gal)1 (GalNAc)1 (GlcN)1 (Man)3 (EtN)2 (P)2 (protein)1 (Ino-P)1. UDP-D-galactose + G13350 <=> UDP + G13351 (R13391, EC 2.4.1.62). Catalysed by ganglioside galactosyltransferase: B3GALT4.
Polyprenol <=> ditrans,polycis-Polyprenal. Polyprenol + NAD+ <=> ditrans,polycis-Polyprenal + NADH + H+ (R13402, EC 1.1.1.441). Catalysed by polyprenol dehydrogenase [NAD(P)H]: DHRSX.
21-Deoxycortisol <=> 11beta-Hydroxyandrost-4-ene-3,17-dione. 21-Deoxycortisol + [Reduced NADPH---hemoprotein reductase] + Oxygen <=> 11beta-Hydroxyandrost-4-ene-3,17-dione + Acetate + [Oxidized NADPH---hemoprotein reductase] + H2O (R13460, EC 1.14.14.32). Catalysed by steroid 17alpha-monooxygenase / 17alpha-hydroxyprogesterone deacetylase: CYP17A1.
Acyl-[acyl-carrier protein] + Malonyl-[acyl-carrier protein] <=> 3-Oxoacyl-[acyl-carrier protein] + CO2 + Acyl-carrier protein (R02768, EC 2.3.1.179). Catalysed by 3-oxoacyl-[acyl-carrier-protein] synthase II: OXSM.

[Other genes on the map]
105812563: cytochrome b-c1 complex subunit Rieske, mitochondrial [K00411; EC 7.1.1.8]
CYTB (6458122): cytochrome b [K00412]
105813404: ubiquinol-cytochrome c reductase cytochrome c1 subunit [K00413]
105824355: ubiquinol-cytochrome c reductase core subunit 1 [K00414]
105810895: ubiquinol-cytochrome c reductase core subunit 2 [K00415]
105814072: ubiquinol-cytochrome c reductase subunit 6 [K00416]
105809797: ubiquinol-cytochrome c reductase subunit 7 [K00417]
105816045: ubiquinol-cytochrome c reductase subunit 8 [K00418]
105810204: ubiquinol-cytochrome c reductase subunit 9 [K00419]
105811286: ubiquinol-cytochrome c reductase subunit 10 [K00420]
SCD5 (105812643): stearoyl-CoA desaturase 5 [K00507; EC 1.14.19.1]
SCD (105824323): acyl-CoA desaturase [K00507; EC 1.14.19.1]
B3GAT1 (105810328): galactosylgalactosylxylosylprotein 3-beta-glucuronosyltransferase 1 [K00735; EC 2.4.1.135]
ST6GAL2 (105826334): beta-galactoside alpha-2,6-sialyltransferase 2 [K00779; EC 2.4.3.1]
ATP4A (105816253): potassium-transporting ATPase alpha chain 1 [K01542; EC 7.2.2.19]
ATP4B (105825135): potassium-transporting ATPase subunit beta [K01543; EC 7.2.2.19]
ATP12A (105808129): potassium-transporting ATPase alpha chain 2 [K01544; EC 7.2.2.19]
GLCE (105826834): D-glucuronyl C5-epimerase [K01793; EC 5.1.3.17]
ATP8 (6458116): ATP synthase F0 subunit 8 [K02125]
ATP6 (6458123): ATP synthase F0 subunit 6 [K02126]
ATP5PB (105822085): ATP synthase F(0) complex subunit B1, mitochondrial [K02127]
105814632: F-type H+-transporting ATPase subunit c [K02128]
ATP5MC3 (105815572): ATP synthase F(0) complex subunit C3, mitochondrial [K02128]
ATP5MC2 (105817968): ATP synthase F(0) complex subunit C2, mitochondrial [K02128]
ATP5MC1 (105824734): ATP synthase F(0) complex subunit C1, mitochondrial [K02128]
ATP5ME (105825797): ATP synthase subunit e, mitochondrial [K02129]
ATP5MF (105805997): ATP synthase subunit f, mitochondrial [K02130]
ATP5PF (105806914): ATP synthase-coupling factor 6, mitochondrial isoform X1 [K02131]
ATP5F1A (105808883): ATP synthase subunit alpha, mitochondrial [K02132]
ATP5F1B (105815718): ATP synthase subunit beta, mitochondrial [K02133; EC 7.1.2.2]
ATP5F1D (105811230): ATP synthase subunit delta, mitochondrial [K02134]
ATP5F1E (105805900): ATP synthase subunit epsilon, mitochondrial [K02135]
105807308: F-type H+-transporting ATPase subunit gamma [K02136]
ATP5F1C (105808520): ATP synthase subunit gamma, mitochondrial [K02136]
105817554: F-type H+-transporting ATPase subunit gamma [K02136]
ATP5PO (105820827): ATP synthase subunit O, mitochondrial [K02137]
ATP5PD (105824794): ATP synthase subunit d, mitochondrial [K02138]
ATP5MG (105819231): ATP synthase subunit g, mitochondrial [K02140]
ATP6V1H (105824057): V-type proton ATPase subunit H [K02144]
ATP6V1A (105816757): V-type proton ATPase catalytic subunit A [K02145; EC 7.1.2.2]
ATP6V0D2 (105809748): V-type proton ATPase subunit d 2 [K02146]
ATP6V0D1 (105823367): V-type proton ATPase subunit d 1 [K02146]
ATP6V1B1 (105812065): V-type proton ATPase subunit B, kidney isoform [K02147]
ATP6V1B2 (105825211): V-type proton ATPase subunit B, brain isoform [K02147]
ATP6V1C1 (105809778): V-type proton ATPase subunit C 1 [K02148]
ATP6V1C2 (105814028): V-type proton ATPase subunit C 2 isoform X1 [K02148]
ATP6V1D (105819857): V-type proton ATPase subunit D [K02149]
ATP6V1E1 (105815801): V-type proton ATPase subunit E 1 [K02150]
ATP6V1E2 (105817973): V-type proton ATPase subunit E 2 [K02150]
ATP6V1F (105826755): V-type proton ATPase subunit F [K02151]
ATP6V1G1 (105807737): V-type proton ATPase subunit G 1 [K02152]
ATP6V1G3 (105815320): V-type proton ATPase subunit G 3 [K02152]
ATP6V1G2 (105817908): V-type proton ATPase subunit G 2 isoform X1 [K02152]
105823861: V-type H+-transporting ATPase subunit G [K02152]
ATP6V0E1 (105814658): V-type proton ATPase subunit e 1 [K02153]
ATP6V0E2 (105824615): V-type proton ATPase subunit e 2 [K02153]
ATP6V0A4 (105809009): V-type proton ATPase 116 kDa subunit a isoform 4 [K02154]
ATP6V0A1 (105820210): V-type proton ATPase 116 kDa subunit a isoform 1 [K02154]
ATP6V0A2 (105825687): V-type proton ATPase 116 kDa subunit a isoform 2 [K02154]
TCIRG1 (105827412): V-type proton ATPase 116 kDa subunit a isoform 3 isoform X1 [K02154]
ATP6V0C (105813115): V-type proton ATPase 16 kDa proteolipid subunit [K02155]
COX1 (6458125): cytochrome c oxidase subunit I [K02256; EC 7.1.1.9]
105827499: cytochrome c oxidase assembly protein COX11, mitochondrial [K02258]
105808553: cytochrome c oxidase copper chaperone [K02260]
COX2 (6458115): cytochrome c oxidase subunit II [K02261]
COX3 (6458124): cytochrome c oxidase subunit III [K02262]
105812168: cytochrome c oxidase subunit 4 [K02263]
105823972: cytochrome c oxidase subunit 4 [K02263]
105827580: cytochrome c oxidase subunit 4 [K02263]
105807267: cytochrome c oxidase subunit 5a [K02264]
105808354: cytochrome c oxidase subunit 5b [K02265]
105807023: cytochrome c oxidase subunit 6a [K02266]
105815072: cytochrome c oxidase subunit 6a [K02266]
105809322: cytochrome c oxidase subunit 6b [K02267]
105816235: cytochrome c oxidase subunit 6b [K02267]
105809747: cytochrome c oxidase subunit 6c [K02268]
105811110: cytochrome c oxidase subunit 7a [K02270]
105811799: cytochrome c oxidase subunit 7a [K02270]
105816214: cytochrome c oxidase subunit 7a [K02270]
COX7A2L (105817990): cytochrome c oxidase subunit 7a [K02270]
105806701: cytochrome c oxidase subunit 7b [K02271]
105826189: cytochrome c oxidase subunit 7b [K02271]
105810742: cytochrome c oxidase subunit 7c [K02272]
105819043: cytochrome c oxidase subunit 8 [K02273]
GNPDA2 (105806679): glucosamine-6-phosphate isomerase 2 [K02564; EC 3.5.99.6]
105811202: glucosamine-6-phosphate isomerase 1 isoform X1 [K02564; EC 3.5.99.6]
GNPDA1 (105811543): glucosamine-6-phosphate isomerase 1 [K02564; EC 3.5.99.6]
NDST1 (105821584): bifunctional heparan sulfate N-deacetylase/N-sulfotransferase 1 [K02576; EC 3.5.1.-, 2.8.2.8]
NDST2 (105825472): bifunctional heparan sulfate N-deacetylase/N-sulfotransferase 2 isoform X1 [K02577; EC 3.5.1.-, 2.8.2.8]
NDST3 (105811231): bifunctional heparan sulfate N-deacetylase/N-sulfotransferase 3 [K02578; EC 3.5.1.-, 2.8.2.8]
NDST4 (105818925): bifunctional heparan sulfate N-deacetylase/N-sulfotransferase 4 [K02579; EC 3.5.1.-, 2.8.2.8]
SLC33A1 (105809100): MFS transporter, PAT family, solute carrier family 33 (acetyl-CoA transportor), member 1 [K03372; EC 2.3.1.-]
ATP6V0B (105814097): V-type proton ATPase 21 kDa proteolipid subunit [K03661]
ATP6AP1 (105824521): V-type proton ATPase subunit S1 [K03662]
ST3GAL6 (105817229): type 2 lactosamine alpha-2,3-sialyltransferase [K03792; EC 2.4.3.6]
NDUFS4 (105819128): NADH dehydrogenase [ubiquinone] iron-sulfur protein 4, mitochondrial [K03937]
NDUFS5 (105812318): NADH dehydrogenase [ubiquinone] iron-sulfur protein 5 [K03938]
NDUFS6 (105824114): NADH dehydrogenase [ubiquinone] iron-sulfur protein 6, mitochondrial [K03939]
NDUFV3 (105822913): NADH dehydrogenase [ubiquinone] flavoprotein 3, mitochondrial isoform X1 [K03944]
NDUFA1 (105826272): NADH dehydrogenase [ubiquinone] 1 alpha subcomplex subunit 1 [K03945]
105809719: NADH dehydrogenase (ubiquinone) 1 alpha subcomplex subunit 2 [K03946]
NDUFA2 (105824035): NADH dehydrogenase [ubiquinone] 1 alpha subcomplex subunit 2 [K03946]
NDUFA3 (105809556): NADH dehydrogenase [ubiquinone] 1 alpha subcomplex subunit 3 [K03947]
COXFA4L2 (105816542): NADH dehydrogenase [ubiquinone] 1 alpha subcomplex subunit 4-like 2 [K03948]
NDUFA5 (105817103): NADH dehydrogenase [ubiquinone] 1 alpha subcomplex subunit 5 [K03949]
NDUFA6 (105805267): NADH dehydrogenase [ubiquinone] 1 alpha subcomplex subunit 6 [K03950]
NDUFA7 (105807952): NADH dehydrogenase [ubiquinone] 1 alpha subcomplex subunit 7 [K03951]
NDUFA8 (105826451): NADH dehydrogenase [ubiquinone] 1 alpha subcomplex subunit 8 [K03952]
NDUFA10 (105825547): NADH dehydrogenase [ubiquinone] 1 alpha subcomplex subunit 10, mitochondrial [K03954]
NDUFAB1 (105810924): acyl carrier protein, mitochondrial [K03955]
NDUFA11 (105811892): NADH dehydrogenase [ubiquinone] 1 alpha subcomplex subunit 11 [K03956]
NDUFB1 (105815301): NADH dehydrogenase [ubiquinone] 1 beta subcomplex subunit 1 [K03957]
NDUFB2 (105814705): NADH dehydrogenase [ubiquinone] 1 beta subcomplex subunit 2, mitochondrial [K03958]
NDUFB3 (105819421): NADH dehydrogenase [ubiquinone] 1 beta subcomplex subunit 3 [K03959]
NDUFB4 (105808667): NADH dehydrogenase [ubiquinone] 1 beta subcomplex subunit 4 [K03960]
NDUFB5 (105806237): NADH dehydrogenase [ubiquinone] 1 beta subcomplex subunit 5, mitochondrial [K03961]
NDUFB6 (105820631): NADH dehydrogenase [ubiquinone] 1 beta subcomplex subunit 6 [K03962]
NDUFB7 (105808983): NADH dehydrogenase [ubiquinone] 1 beta subcomplex subunit 7 [K03963]
NDUFB8 (105824308): NADH dehydrogenase [ubiquinone] 1 beta subcomplex subunit 8, mitochondrial [K03964]
NDUFB9 (105823587): NADH dehydrogenase [ubiquinone] 1 beta subcomplex subunit 9 [K03965]
NDUFB10 (105813050): NADH dehydrogenase [ubiquinone] 1 beta subcomplex subunit 10 [K03966]
NDUFC1 (105818751): NADH dehydrogenase [ubiquinone] 1 subunit C1, mitochondrial [K03967]
NDUFC2 (105815768): NADH dehydrogenase [ubiquinone] 1 subunit C2 [K03968]
GPAA1 (105813422): glycosylphosphatidylinositol anchor attachment 1 protein isoform X1 [K05289]
PIGK (105823790): GPI-anchor transamidase [K05290]
PIGS (105813576): GPI transamidase component PIG-S isoform X1 [K05291]
PIGT (105821253): GPI transamidase component PIG-T isoform X1 [K05292]
PIGU (105804953): phosphatidylinositol glycan anchor biosynthesis class U protein [K05293]
105807375: cytochrome c [K08738]
105810555: cytochrome c [K08738]
105812509: cytochrome c [K08738]
105815609: cytochrome c [K08738]
B4GALNT3 (105812899): beta-1,4-N-acetylgalactosaminyltransferase 3 [K09656; EC 2.4.1.244]
B4GALNT4 (105816516): N-acetyl-beta-glucosaminyl-glycoprotein 4-beta-N-acetylgalactosaminyltransferase 1 isoform X1 [K09657; EC 2.4.1.244]
CHST8 (105816187): carbohydrate 4-sulfotransferase 8 [K09672; EC 2.8.2.-]
CHST9 (105808199): carbohydrate 4-sulfotransferase 9 [K09673; EC 2.8.2.-]
CHST10 (105808289): carbohydrate 3-sulfotransferase 10 [K09674; EC 2.8.2.-]
B3GAT2 (105811788): galactosylgalactosylxylosylprotein 3-beta-glucuronosyltransferase 2 [K10157; EC 2.4.1.135]
FADS1 (105825052): fatty acid desaturase 1 [K10224; EC 1.14.19.44]
NDUFB11 (105816836): NADH dehydrogenase [ubiquinone] 1 beta subcomplex subunit 11, mitochondrial [K11351]
NDUFA12 (105826090): NADH dehydrogenase [ubiquinone] 1 alpha subcomplex subunit 12 [K11352]
NDUFA13 (105818168): NADH dehydrogenase [ubiquinone] 1 alpha subcomplex subunit 13 [K11353]
PDHX (105814540): dihydrolipoamide dehydrogenase-binding protein of pyruvate dehydrogenase complex [K13997]
PFKFB1 (105824256): 6-phosphofructo-2-kinase/fructose-2, 6-bisphosphatase 1 isoform X1 [K19028; EC 2.7.1.105, 3.1.3.46]
PFKFB2 (105805871): 6-phosphofructo-2-kinase/fructose-2, 6-bisphosphatase 2 isoform X1 [K19029; EC 2.7.1.105, 3.1.3.46]
PFKFB4 (105809144): 6-phosphofructo-2-kinase/fructose-2, 6-bisphosphatase 4 isoform X1 [K19030; EC 2.7.1.105, 3.1.3.46]
FAHD2A (105808345): fumarylacetoacetate hydrolase domain-containing protein 2A [K29029; EC 5.3.2.2]

This pathway is Metabolic pathways - Propithecus coquereli (Coquerel's sifaka).
KEGG pathway pcoq01100

[Modules complete in this genome]
Steroid hormone biosynthesis, cholesterol => pregnenolone => progesterone (M00107)
C21-Steroid hormone biosynthesis, progesterone => corticosterone/aldosterone (M00108)
C19/C18-Steroid hormone biosynthesis, pregnenolone => androstenedione => estrone (M00110)
Serine biosynthesis, glycerate-3P => serine (M00020)
GABA (gamma-Aminobutyrate) shunt (M00027)
Thyroid hormone biosynthesis, tyrosine => triiodothyronine/thyroxine (M00043)
C10-C20 isoprenoid biosynthesis, non-plant eukaryotes (M00367)
Urea cycle (M00029)
Methionine degradation (M00035)
Ubiquinone biosynthesis, eukaryotes, 4-hydroxybenzoate + polyprenyl-PP => ubiquinone (M00128)
Ascorbate biosynthesis, animals, glucose-1P => ascorbate (M00129)
De novo purine biosynthesis, PRPP + glutamine => IMP (M00048)
Adenine ribonucleotide biosynthesis, IMP => ADP,ATP (M00049)
Guanine ribonucleotide biosynthesis, IMP => GDP,GTP (M00050)
Pyrimidine ribonucleotide biosynthesis, UMP => UDP/UTP,CDP/CTP (M00052)
Inositol phosphate metabolism, PI=> PIP2 => Ins(1,4,5)P3 => Ins(1,3,4,5)P4 (M00130)
Inositol phosphate metabolism, Ins(1,3,4,5)P4 => Ins(1,3,4)P3 => myo-inositol (M00131)
Inositol phosphate metabolism, Ins(1,3,4)P3 => phytate (M00132)
Polyamine biosynthesis, arginine => ornithine => putrescine (M00134)
Lysine degradation, lysine => saccharopine => acetoacetyl-CoA (M00032)
Deoxyribonucleotide biosynthesis, ADP/GDP/CDP/UDP => dATP/dGTP/dCTP/dUTP (M00053)
Leucine degradation, leucine => acetoacetate + acetyl-CoA (M00036)
beta-Oxidation, acyl-CoA synthesis (M00086)
GABA biosynthesis, eukaryotes, putrescine => GABA (M00135)
Lactosylceramide biosynthesis (M00066)
C1-unit interconversion, eukaryotes (M00141)
NADH:ubiquinone oxidoreductase, mitochondria (M00142)
N-glycan precursor biosynthesis (M00055)
O-glycan biosynthesis, mucin type core (M00056)
Glycosaminoglycan biosynthesis, linkage tetrasaccharide (M00057)
Glycosaminoglycan biosynthesis, chondroitin sulfate backbone (M00058)
Glycosaminoglycan biosynthesis, heparan sulfate backbone (M00059)
Melatonin biosynthesis, animals, tryptophan => serotonin => melatonin (M00037)
Tryptophan metabolism, tryptophan => kynurenine => 2-aminomuconate (M00038)
Catecholamine biosynthesis, tyrosine => dopamine => noradrenaline => adrenaline (M00042)
Tyrosine degradation, tyrosine => homogentisate (M00044)
Histidine degradation, histidine => N-formiminoglutamate => glutamate (M00045)
Creatine pathway (M00047)
NADH dehydrogenase (ubiquinone) Fe-S protein/flavoprotein complex, mitochondria (M00143)
NADH dehydrogenase (ubiquinone) 1 beta subcomplex (M00147)
Citrate cycle, first carbon oxidation, oxaloacetate => 2-oxoglutarate (M00010)
Glycolysis, core module involving three-carbon compounds (M00002)
Gluconeogenesis, oxaloacetate => fructose-6P (M00003)
Pentose phosphate pathway (Pentose phosphate cycle) (M00004)
PRPP biosynthesis, ribose-5P => PRPP (M00005)
Pentose phosphate pathway, oxidative phase, glucose-6P => ribulose-5P (M00006)
Glycolysis (Embden-Meyerhof pathway), glucose => pyruvate (M00001)
Glutathione biosynthesis, glutamate => glutathione (M00118)
Fatty acid elongation in endoplasmic reticulum (M00415)
Pentose phosphate pathway, non-oxidative phase, fructose-6P => ribose-5P (M00007)
Cholecalciferol biosynthesis (M00103)
Conjugated bile acid biosynthesis, cholate => taurocholate/glycocholate (M00106)
Glucuronate pathway (uronate pathway) (M00014)
Proline biosynthesis, glutamate => proline (M00015)
Coenzyme A biosynthesis, pantothenate => CoA (M00120)
C5 isoprenoid biosynthesis, mevalonate pathway (M00095)
Acylglycerol degradation (M00098)
Sphingosine biosynthesis (M00099)
Sphingosine degradation (M00100)
Propanoyl-CoA metabolism, propanoyl-CoA => succinyl-CoA (M00741)
Cytochrome bc1 complex respiratory unit (M00151)
Cytochrome bc1 complex (M00152)
Cytochrome c oxidase (M00154)
UDP-Glc biosynthesis, Glc => UDP-Glc (M00549)
Betaine biosynthesis, choline => betaine (M00555)
Glycine cleavage system (M00621)
Galactose degradation, Leloir pathway, galactose => alpha-D-glucose-1P (M00632)
UDP-Gal biosynthesis, Gal => UDP-Gal (M00554)
Sulfoglycolipids biosynthesis, ceramide/1-alkyl-2-acylglycerol => sulfatide/seminolipid (M00067)
Glycosphingolipid biosynthesis, globo-series, LacCer => Gb4Cer (M00068)
Glycosphingolipid biosynthesis, ganglio series, LacCer => GT3 (M00069)
Glycosphingolipid biosynthesis, lacto-series, LacCer => Lc4Cer (M00070)
Glycosphingolipid biosynthesis, neolacto-series, LacCer => nLc4Cer (M00071)
N-glycosylation by oligosaccharyltransferase (M00072)
N-glycan precursor trimming (M00073)
N-glycan biosynthesis, complex type (M00075)
Dermatan sulfate degradation (M00076)
Chondroitin sulfate degradation (M00077)
F-type ATPase, eukaryotes (M00158)
V-type ATPase, eukaryotes (M00160)
Heparan sulfate degradation (M00078)
Keratan sulfate degradation (M00079)
Fatty acid biosynthesis, initiation (M00082)
Fatty acid biosynthesis, elongation (M00083)
Pyruvate oxidation, pyruvate => acetyl-CoA (M00307)
Fatty acid elongation in mitochondria (M00085)
beta-Oxidation (M00087)
Triacylglycerol biosynthesis (M00089)
Phosphatidylcholine (PC) biosynthesis, choline => PC (M00090)
Phosphatidylcholine (PC) biosynthesis, PE => PC (M00091)
Phosphatidylethanolamine (PE) biosynthesis, ethanolamine => PE (M00092)
Ceramide biosynthesis (M00094)
beta-Oxidation, peroxisome, VLCFA (M00861)
Fatty acid biosynthesis in mitochondria, animals (M00873)
Heme biosynthesis, animals and fungi, glycine => heme (M00868)
Tetrahydrobiopterin biosynthesis, GTP => BH4 (M00842)
Arginine biosynthesis, ornithine => arginine (M00844)
Glycogen degradation, glycogen => glucose-6P (M00855)
Glycogen biosynthesis, glucose-1P => glycogen/starch (M00854)
Lipoic acid biosynthesis, eukaryotes, octanoyl-ACP => dihydrolipoyl-H (M00882)
Lipoic acid biosynthesis, animals and bacteria, octanoyl-ACP => dihydrolipoyl-H => dihydrolipoyl-E2 (M00883)
Molybdenum cofactor biosynthesis, GTP => molybdenum cofactor (M00880)
UDP-GlcNAc biosynthesis, eukaryotes, Fru-6P => UDP-GlcNAc (M00892)
O-glycan biosynthesis, mannose type (core M3) (M00872)
beta-Oxidation, peroxisome, tri/dihydroxycholestanoyl-CoA => choloyl/chenodeoxycholoyl-CoA (M00862)
Pyrimidine deoxyribonucleotide biosynthesis, UDP => dTTP (M00938)
Proline metabolism (M00972)
Guanine ribonucleotide degradation, GMP => Urate (M00959)
CMP-Neu5Ac/Neu5Gc biosynthesis, animals, UDP-GlcNAc => CMP-Neu5Ac => CMP-Neu5Gc (M00955)
Betaine metabolism, animals, betaine => glycine (M00974)
Adenine ribonucleotide degradation, AMP => Urate (M00958)
NAD biosynthesis, tryptophan => quinolinate => NAD (M00912)
GDP-L-Fuc biosynthesis, GDP-Man => GDP-L-Fuc (M01016)
C19-Steroid hormone biosynthesis (androgen backdoor pathway), pregnenolone => androsterone => dihydrotestosterone (M00977)
GPI-anchor remodeling (M00983)
UDP-GlcNAc biosynthesis, GlcNAc => UDP-GlcNAc (M01003)
GDP-Man biosynthesis, Man => GDP-Man (M01015)
GDP-L-Fuc biosynthesis, L-Fuc => GDP-L-Fuc (M01001)
GDP-Man biosynthesis, Fru-6P => GDP-Man (M01000)
C19-Steroid hormone biosynthesis, pregnenolone => testosterone => dihydrotestosterone (M00976)
